reductive acetyl coenzyme A pathway I (homoacetogenic bacteria) in Lachnospiraceae bacterium
Subsystem of Generated by homology with MetaCyc database (JunGeng/Microbiota-D3), a genome-scale metabolic model of Lachnospiraceae bacterium. It holds 5 reactions and 7 genes.

- ATP + formate + H4PteGlun <=> ADP + FORMYL-THF-GLU-N + phosphate in the system. formate--tetrahydrofolate ligase;formate:tetrahydrofolate ligase;formyltetrahydrofolate synthetase;formate:tetrahydropteroylpolyglutamate ligase;formate-tetrahydrofolate ligase (EC 6.3.4.3), encoded by WP_009252828.1.
- 5-10-METHENYL-THF-GLU-N + H2O <=> FORMYL-THF-GLU-N + H+ in the system. methenyl tetrahydrofolate cyclohydrolase;methenyltetrahydrofolate cyclohydrolase;5,10-methenyltetrahydrofolate 5-hydrolase (decyclizing);5,10-methenyl-tetrahydropteroyl-[gamma-Glu] 5-hydrolase (decyclizing) (EC 3.5.4.9), encoded by WP_009252827.1.
- formate + NADP+ <=> CO2 + NADPH in the system. NADP-dependent formate dehydrogenase (EC 1.17.1.10), encoded by WP_009252493.1 or WP_025484019.1.
- (-)CH2H4folate + NADH + H+ => 5-METHYL-THF-GLU-N + NAD+ in the system. 5,10-methylenetetrahydrofolate reductase;methylene tetrahydrofolate reductase (EC 1.5.1.20), encoded by WP_009004414.1 or WP_009250378.1 or WP_009256392.1.
- (-)CH2H4folate + NADP+ <=> 5-10-METHENYL-THF-GLU-N + NADPH in the system. NADP-dependent methylene tetrahydrofolate dehydrogenase;NADP+-dependent methylenetetrahydrofolate dehydrogenase;NADP-dependent methylenetetrahydrofolate dehydrogenase;5,10-methylenetetrahydrofolate:NADP+ oxidoreductase (EC 1.5.1.5), encoded by WP_009252827.1.